# Biosynthesis of cofactors - Sulfurihydrogenibium azorense
KEGG pathway saf01240
Organism: Sulfurihydrogenibium azorense (Prokaryotes > Bacteria > Aquificota > Sulfurihydrogenibium)
Projected from a reference pathway through KEGG orthologs, so not all of it need apply to this organism.
Class: Pathway map

Pimeloyl-ACP biosynthesis, BioC-BioH pathway, malonyl-ACP => pimeloyl-ACP (module M00572, complete in this genome):
1. Malonyl-[acyl-carrier protein] => Malonyl-[acp] methyl ester. S-Adenosyl-L-methionine + Malonyl-[acyl-carrier protein] <=> S-Adenosyl-L-homocysteine + Malonyl-[acp] methyl ester (R09543, EC 2.1.1.197). Catalysed by malonyl-CoA O-methyltransferase: SULAZ_1398.
2. Malonyl-[acp] methyl ester => 3-Ketoglutaryl-[acp] methyl ester. Malonyl-[acp] methyl ester + Malonyl-[acyl-carrier protein] <=> 3-Ketoglutaryl-[acp] methyl ester + CO2 + Acyl-carrier protein (R10115, EC 2.3.1.179). Catalysed by 3-oxoacyl-[acyl-carrier-protein] synthase II: fabF (SULAZ_0056).
3. 3-Ketoglutaryl-[acp] methyl ester => 3-Hydroxyglutaryl-[acp] methyl ester. 3-Ketoglutaryl-[acp] methyl ester + NADPH + H+ <=> 3-Hydroxyglutaryl-[acp] methyl ester + NADP+ (R10116, EC 1.1.1.100). Catalysed by 3-oxoacyl-[acyl-carrier protein] reductase: fabG (SULAZ_0058), SULAZ_0183.
4. 3-Hydroxyglutaryl-[acp] methyl ester => Enoylglutaryl-[acp] methyl ester. 3-Hydroxyglutaryl-[acp] methyl ester <=> Enoylglutaryl-[acp] methyl ester + H2O (R10117, EC 4.2.1.59). Catalysed by 3-hydroxyacyl-[acyl-carrier-protein] dehydratase: fabZ (SULAZ_0931).
5. Enoylglutaryl-[acp] methyl ester => Glutaryl-[acp] methyl ester. Enoylglutaryl-[acp] methyl ester + NADPH + H+ <=> Glutaryl-[acp] methyl ester + NADP+ (R10118, EC 1.3.1.10). Catalysed by enoyl-[acyl-carrier protein] reductase I: SULAZ_1230.
6. Glutaryl-[acp] methyl ester => 3-Ketopimeloyl-[acp] methyl ester. Glutaryl-[acp] methyl ester + Malonyl-[acyl-carrier protein] <=> 3-Ketopimeloyl-[acp] methyl ester + CO2 + Acyl-carrier protein (R10119, EC 2.3.1.179). Catalysed by 3-oxoacyl-[acyl-carrier-protein] synthase II: fabF.
7. 3-Ketopimeloyl-[acp] methyl ester => 3-Hydroxypimeloyl-[acp] methyl ester. 3-Ketopimeloyl-[acp] methyl ester + NADPH + H+ <=> 3-Hydroxypimeloyl-[acp] methyl ester + NADP+ (R10120, EC 1.1.1.100). Catalysed by 3-oxoacyl-[acyl-carrier protein] reductase: fabG, SULAZ_0183.
8. 3-Hydroxypimeloyl-[acp] methyl ester => Enoylpimeloyl-[acp] methyl ester. 3-Hydroxypimeloyl-[acp] methyl ester <=> Enoylpimeloyl-[acp] methyl ester + H2O (R10121, EC 4.2.1.59). Catalysed by 3-hydroxyacyl-[acyl-carrier-protein] dehydratase: fabZ.
9. Enoylpimeloyl-[acp] methyl ester => Pimeloyl-[acyl-carrier protein] methyl ester. Enoylpimeloyl-[acp] methyl ester + NADPH + H+ <=> Pimeloyl-[acyl-carrier protein] methyl ester + NADP+ (R10122, EC 1.3.1.10). Catalysed by enoyl-[acyl-carrier protein] reductase I: SULAZ_1230.
10. Pimeloyl-[acyl-carrier protein] methyl ester => Pimeloyl-[acyl-carrier protein]. Pimeloyl-[acyl-carrier protein] methyl ester + H2O <=> Pimeloyl-[acyl-carrier protein] + Methanol (R09725, EC 3.1.1.85). Catalysed by pimeloyl-[acyl-carrier protein] methyl ester esterase: SULAZ_1396.

Pyrimidine ribonucleotide biosynthesis, UMP => UDP/UTP,CDP/CTP (module M00052, complete in this genome):
1. UMP <=> UDP. ATP + UMP <=> ADP + UDP (R00158, EC 2.7.4.22). Catalysed by uridylate kinase: pyrH (SULAZ_0196).
2. UDP <=> UTP. ATP + UDP <=> ADP + UTP (R00156, EC 2.7.4.6). Catalysed by nucleoside-diphosphate kinase: SULAZ_1505.
3. UTP => CTP. ATP + UTP + Ammonia <=> ADP + Orthophosphate + CTP (R00571, EC 6.3.4.2). Catalysed by CTP synthase: pyrG (SULAZ_1535). Alternatively: ATP + UTP + L-Glutamine + H2O <=> ADP + Orthophosphate + CTP + L-Glutamate (R00573, EC 6.3.4.2). Catalysed by CTP synthase: pyrG.
4. CTP <=> CDP. ATP + CDP <=> ADP + CTP (R00570, EC 2.7.4.6). Catalysed by nucleoside-diphosphate kinase: SULAZ_1505.

NAD biosynthesis, aspartate => quinolinate => NAD (module M00115, complete in this genome):
1. L-Aspartate => Iminoaspartate. L-Aspartate + Oxygen <=> Iminoaspartate + Hydrogen peroxide (R00481, EC 1.4.3.16). Catalysed by L-aspartate oxidase: nadB (SULAZ_0609).
2. Iminoaspartate => Quinolinate. Quinolinate + 2 H2O + Orthophosphate <=> Iminoaspartate + Glycerone phosphate (R04292, EC 2.5.1.72). Catalysed by quinolinate synthase: nadA (SULAZ_1579).
3. Quinolinate => Nicotinate D-ribonucleotide. Nicotinate D-ribonucleotide + Diphosphate + CO2 <=> Quinolinate + 5-Phospho-alpha-D-ribose 1-diphosphate (R03348, EC 2.4.2.19). Catalysed by nicotinate-nucleotide pyrophosphorylase (carboxylating): nadC (SULAZ_0272).
4. Nicotinate D-ribonucleotide => Deamino-NAD+. ATP + Nicotinate D-ribonucleotide <=> Diphosphate + Deamino-NAD+ (R03005, EC 2.7.7.18). Catalysed by nicotinate-nucleotide adenylyltransferase: nadD (SULAZ_0934).
5. Deamino-NAD+ => NAD+. ATP + Deamino-NAD+ + L-Glutamine + H2O <=> AMP + Diphosphate + NAD+ + L-Glutamate (R00257, EC 6.3.5.1). Catalysed by NAD+ synthase (glutamine-hydrolysing): SULAZ_1252.

Pantothenate biosynthesis, valine/L-aspartate => pantothenate (module M00119, complete in this genome):
1. L-Valine <=> 3-Methyl-2-oxobutanoic acid. L-Valine + 2-Oxoglutarate <=> 3-Methyl-2-oxobutanoic acid + L-Glutamate (R01214, EC 2.6.1.42). Catalysed by branched-chain amino acid aminotransferase: ilvE (SULAZ_0763).
2. 3-Methyl-2-oxobutanoic acid => 2-Dehydropantoate. 5,10-Methylenetetrahydrofolate + 3-Methyl-2-oxobutanoic acid + H2O <=> Tetrahydrofolate + 2-Dehydropantoate (R01226, EC 2.1.2.11). Catalysed by 3-methyl-2-oxobutanoate hydroxymethyltransferase: panB (SULAZ_1392).
3. 2-Dehydropantoate => (R)-Pantoate. (R)-Pantoate + NADP+ <=> 2-Dehydropantoate + NADPH + H+ (R02472, EC 1.1.1.169). Catalysed by 2-dehydropantoate 2-reductase: panE (SULAZ_1670).
4. New starting compound: L-Aspartate => beta-Alanine. L-Aspartate <=> beta-Alanine + CO2 (R00489, EC 4.1.1.11). Catalysed by aspartate 1-decarboxylase: panD (SULAZ_1371).
5. (R)-Pantoate + beta-Alanine => Pantothenate. ATP + (R)-Pantoate + beta-Alanine <=> AMP + Diphosphate + Pantothenate (R02473, EC 6.3.2.1). Catalysed by pantoate--beta-alanine ligase: panC (SULAZ_0018).

Coenzyme A biosynthesis, pantothenate => CoA (module M00120, complete in this genome):
1. Pantothenate => D-4'-Phosphopantothenate. ATP + Pantothenate <=> ADP + D-4'-Phosphopantothenate (R03018, EC 2.7.1.33). Catalysed by type III pantothenate kinase: SULAZ_1714.
2. D-4'-Phosphopantothenate => (R)-4'-Phosphopantothenoyl-L-cysteine. CTP + D-4'-Phosphopantothenate + L-Cysteine <=> CMP + Diphosphate + (R)-4'-Phosphopantothenoyl-L-cysteine (R04231, EC 6.3.2.5). Catalysed by phosphopantothenoylcysteine decarboxylase / phosphopantothenate---cysteine ligase: coaBC (SULAZ_0961).
3. (R)-4'-Phosphopantothenoyl-L-cysteine => Pantetheine 4'-phosphate. (R)-4'-Phosphopantothenoyl-L-cysteine <=> Pantetheine 4'-phosphate + CO2 (R03269, EC 4.1.1.36). Catalysed by phosphopantothenoylcysteine decarboxylase / phosphopantothenate---cysteine ligase: coaBC.
4. Pantetheine 4'-phosphate => Dephospho-CoA. ATP + Pantetheine 4'-phosphate <=> Diphosphate + Dephospho-CoA (R03035, EC 2.7.7.3). Catalysed by pantetheine-phosphate adenylyltransferase: coaD (SULAZ_1431).
5. Dephospho-CoA => CoA. ATP + Dephospho-CoA <=> ADP + CoA (R00130, EC 2.7.1.24). Catalysed by dephospho-CoA kinase: coaE (SULAZ_1717).

Biotin biosynthesis, pimeloyl-ACP/CoA => biotin (module M00123, complete in this genome):
1. Pimeloyl-[acyl-carrier protein] => 8-Amino-7-oxononanoate. Pimeloyl-[acyl-carrier protein] + L-Alanine <=> 8-Amino-7-oxononanoate + Acyl-carrier protein + CO2 (R10124, EC 2.3.1.47). Catalysed by 8-amino-7-oxononanoate synthase: SULAZ_0385.
2. New starting compound: Pimeloyl-CoA => 8-Amino-7-oxononanoate. Pimeloyl-CoA + L-Alanine <=> 8-Amino-7-oxononanoate + CoA + CO2 (R03210, EC 2.3.1.47). Catalysed by 8-amino-7-oxononanoate synthase: SULAZ_0385.
3. 8-Amino-7-oxononanoate => 7,8-Diaminononanoate. S-Adenosyl-L-methionine + 8-Amino-7-oxononanoate <=> S-Adenosyl-4-methylthio-2-oxobutanoate + 7,8-Diaminononanoate (R03231, EC 2.6.1.62). Catalysed by adenosylmethionine---8-amino-7-oxononanoate aminotransferase: bioA (SULAZ_1483).
4. 7,8-Diaminononanoate => Dethiobiotin. ATP + 7,8-Diaminononanoate + CO2 <=> ADP + Orthophosphate + Dethiobiotin (R03182, EC 6.3.3.3). Catalysed by dethiobiotin synthetase: bioD (SULAZ_1522).
5. Dethiobiotin => Biotin. Dethiobiotin + Sulfur donor + 2 S-Adenosyl-L-methionine + 2 e- + 2 H+ <=> Biotin + 2 L-Methionine + 2 5'-Deoxyadenosine (R01078, EC 2.8.1.6). Catalysed by biotin synthase: bioB (SULAZ_0542).

Molybdenum cofactor biosynthesis, GTP => molybdenum cofactor (module M00880, complete in this genome):
1. GTP => (8S)-3',8-Cyclo-7,8-dihydroguanosine 5'-triphosphate. GTP + S-Adenosyl-L-methionine + Reduced acceptor <=> (8S)-3',8-Cyclo-7,8-dihydroguanosine 5'-triphosphate + 5'-Deoxyadenosine + L-Methionine + Acceptor (R09394, EC 4.1.99.22). Catalysed by GTP 3',8-cyclase: moaA (SULAZ_0430).
2. (8S)-3',8-Cyclo-7,8-dihydroguanosine 5'-triphosphate => Precursor Z. (8S)-3',8-Cyclo-7,8-dihydroguanosine 5'-triphosphate + H2O <=> Precursor Z + Diphosphate (R11372, EC 4.6.1.17). Catalysed by cyclic pyranopterin monophosphate synthase: SULAZ_0716.
3. Precursor Z => Molybdopterin. Precursor Z + 2 Thiocarboxy-[sulfur-carrier protein] <=> Molybdopterin + 2 Sulfur-carrier protein (R09395, EC 2.8.1.12). Catalysed by molybdopterin synthase catalytic subunit: moaE (SULAZ_0305).
4. Molybdopterin => Adenylated molybdopterin. ATP + Molybdopterin <=> Diphosphate + Adenylated molybdopterin (R09726, EC 2.7.7.75). Catalysed by molybdopterin adenylyltransferase: SULAZ_0427.
5. Adenylated molybdopterin => Molybdoenzyme molybdenum cofactor. Adenylated molybdopterin + Molybdate <=> Molybdoenzyme molybdenum cofactor + AMP + H2O (R09735, EC 2.10.1.1). Catalysed by molybdopterin molybdotransferase: SULAZ_0139.

Adenine ribonucleotide biosynthesis, IMP => ADP,ATP (module M00049, complete in this genome):
1. IMP => N6-(1,2-Dicarboxyethyl)-AMP. GTP + IMP + L-Aspartate <=> GDP + Orthophosphate + N6-(1,2-Dicarboxyethyl)-AMP (R01135, EC 6.3.4.4). Catalysed by adenylosuccinate synthase: purA (SULAZ_0329).
2. N6-(1,2-Dicarboxyethyl)-AMP => AMP. N6-(1,2-Dicarboxyethyl)-AMP <=> Fumarate + AMP (R01083, EC 4.3.2.2). Catalysed by adenylosuccinate lyase: purB (SULAZ_1563).
3. AMP => ADP. ATP + AMP <=> 2 ADP (R00127, EC 2.7.4.3). Catalysed by adenylate kinase: SULAZ_1733.
4. ADP => ATP. ATP + NDP <=> ADP + Nucleoside triphosphate (R00331, EC 2.7.4.6). Catalysed by nucleoside-diphosphate kinase: SULAZ_1505.

Lipoic acid biosynthesis, plants and bacteria, octanoyl-ACP => dihydrolipoyl-E2/H (module M00881, complete in this genome):
1. Octanoyl-[acp] => [Lipoyl-carrier protein E2]-N6-octanoyl-L-lysine. Octanoyl-[acp] + Lipoyl-carrier protein E2 <=> [Lipoyl-carrier protein E2]-N6-octanoyl-L-lysine + Acyl-carrier protein (R12427, EC 2.3.1.181). Catalysed by lipoyl(octanoyl) transferase: SULAZ_1247.
2. [Lipoyl-carrier protein E2]-N6-octanoyl-L-lysine => Enzyme N6-(dihydrolipoyl)lysine. [Lipoyl-carrier protein E2]-N6-octanoyl-L-lysine + [Fe-S] cluster scaffold protein carrying a [4Fe-4S]2+ cluster + 2 S-Adenosyl-L-methionine + 2 Reduced [2Fe-2S] ferredoxin + 8 H+ <=> Enzyme N6-(dihydrolipoyl)lysine + [Fe-S] cluster scaffold protein + 2 Hydrogen sulfide + 4 Fe2+ + 2 L-Methionine + 2 5'-Deoxyadenosine + 2 Oxidized [2Fe-2S] ferredoxin (R12423, EC 2.8.1.8). Catalysed by lipoyl synthase: lipA (SULAZ_1479).
3. From the substrate of step 1: Octanoyl-[acp] => [Glycine cleavage system H]-N6-octanoyl-L-lysine. Octanoyl-[acp] + Glycine cleavage system H <=> [Glycine cleavage system H]-N6-octanoyl-L-lysine + Acyl-carrier protein (R12428, EC 2.3.1.181). Catalysed by lipoyl(octanoyl) transferase: SULAZ_1247.
4. [Glycine cleavage system H]-N6-octanoyl-L-lysine => Dihydrolipoylprotein. [Glycine cleavage system H]-N6-octanoyl-L-lysine + [Fe-S] cluster scaffold protein carrying a [4Fe-4S]2+ cluster + 2 S-Adenosyl-L-methionine + 2 Reduced [2Fe-2S] ferredoxin + 8 H+ <=> Dihydrolipoylprotein + [Fe-S] cluster scaffold protein + 2 Hydrogen sulfide + 4 Fe2+ + 2 L-Methionine + 2 5'-Deoxyadenosine + 2 Oxidized [2Fe-2S] ferredoxin (R12424, EC 2.8.1.8). Catalysed by lipoyl synthase: lipA.

Heme biosynthesis, plants and bacteria, glutamate => heme (module M00121, partly present):
1. L-Glutamate => L-Glutamyl-tRNA(Glu). tRNA(Glu) + L-Glutamate + ATP <=> L-Glutamyl-tRNA(Glu) + Diphosphate + AMP (R05578, EC 6.1.1.24). Catalysed by nondiscriminating glutamyl-tRNA synthetase: gltX (SULAZ_0955).
2. L-Glutamyl-tRNA(Glu) => (S)-4-Amino-5-oxopentanoate. L-Glutamyl-tRNA(Glu) + NADPH + H+ <=> (S)-4-Amino-5-oxopentanoate + tRNA(Glu) + NADP+ (R04109, EC 1.2.1.70). Catalysed by glutamyl-tRNA reductase: hemA (SULAZ_0989).
3. (S)-4-Amino-5-oxopentanoate => 5-Aminolevulinate. 5-Aminolevulinate <=> (S)-4-Amino-5-oxopentanoate (R02272, EC 5.4.3.8). Catalysed by glutamate-1-semialdehyde 2,1-aminomutase: hemL (SULAZ_0948).
4. 5-Aminolevulinate => Porphobilinogen. 2 5-Aminolevulinate <=> Porphobilinogen + 2 H2O (R00036, EC 4.2.1.24). Catalysed by porphobilinogen synthase: hemB (SULAZ_1166).
5. Porphobilinogen => Hydroxymethylbilane. 4 Porphobilinogen + H2O <=> Hydroxymethylbilane + 4 Ammonia (R00084, EC 2.5.1.61). Catalysed by hydroxymethylbilane synthase: hemC (SULAZ_0549).
6. Hydroxymethylbilane => Uroporphyrinogen III. Hydroxymethylbilane <=> Uroporphyrinogen III + H2O (R03165, EC 4.2.1.75). Catalysed by uroporphyrinogen-III synthase: hemD (SULAZ_0252).
7. Uroporphyrinogen III => Coproporphyrinogen III. Uroporphyrinogen III <=> Coproporphyrinogen III + 4 CO2 (R03197, EC 4.1.1.37). Catalysed by uroporphyrinogen decarboxylase: hemE (SULAZ_1533).
8. Coproporphyrinogen III => Protoporphyrinogen IX. Coproporphyrinogen III + 2 S-Adenosyl-L-methionine <=> Protoporphyrinogen IX + 2 CO2 + 2 L-Methionine + 2 5'-Deoxyadenosine (R06895, EC 1.3.98.3). Catalysed by oxygen-independent coproporphyrinogen III oxidase: hemN (SULAZ_0603).
9. Protoporphyrinogen IX => Protoporphyrin. Protoporphyrinogen IX + 3 Acceptor <=> Protoporphyrin + 3 Reduced acceptor (R12605, EC 1.3.99.-). Catalysed by protoporphyrinogen IX oxidase: SULAZ_0273, SULAZ_0845.
10. Protoporphyrin => Heme. Protoporphyrin + Fe2+ <=> Heme + 2 H+ (R00310, EC 4.98.1.1). Catalysed by protoporphyrin/coproporphyrin ferrochelatase: hemH (SULAZ_0626).

Riboflavin biosynthesis, plants and bacteria, GTP => riboflavin/FMN/FAD (module M00125, partly present):
1. GTP => 2,5-Diamino-6-(5-phospho-D-ribosylamino)pyrimidin-4(3H)-one. GTP + 4 H2O <=> Formate + 2,5-Diamino-6-(5-phospho-D-ribosylamino)pyrimidin-4(3H)-one + 2 Orthophosphate (R00425, EC 3.5.4.25). Catalysed by 3,4-dihydroxy 2-butanone 4-phosphate synthase / GTP cyclohydrolase II: SULAZ_0712.
2. 2,5-Diamino-6-(5-phospho-D-ribosylamino)pyrimidin-4(3H)-one => 5-Amino-6-(5'-phosphoribosylamino)uracil. 2,5-Diamino-6-(5-phospho-D-ribosylamino)pyrimidin-4(3H)-one + H2O <=> 5-Amino-6-(5'-phosphoribosylamino)uracil + Ammonia (R03459, EC 3.5.4.26). Catalysed by diaminohydroxyphosphoribosylaminopyrimidine deaminase / 5-amino-6-(5-phosphoribosylamino)uracil reductase: ribD (SULAZ_1104).
3. 5-Amino-6-(5'-phosphoribosylamino)uracil => 5-Amino-6-(5'-phospho-D-ribitylamino)uracil. 5-Amino-6-(5'-phospho-D-ribitylamino)uracil + NADP+ <=> 5-Amino-6-(5'-phosphoribosylamino)uracil + NADPH + H+ (R03458, EC 1.1.1.193). Catalysed by diaminohydroxyphosphoribosylaminopyrimidine deaminase / 5-amino-6-(5-phosphoribosylamino)uracil reductase: ribD.
4. 5-Amino-6-(5'-phospho-D-ribitylamino)uracil => 5-Amino-6-(1-D-ribitylamino)uracil. Reaction R07280. No gene is listed for this step.
5. New starting compound: D-Ribulose 5-phosphate => L-3,4-Dihydroxybutan-2-one 4-phosphate. D-Ribulose 5-phosphate <=> L-3,4-Dihydroxybutan-2-one 4-phosphate + Formate (R07281, EC 4.1.99.12). Catalysed by 3,4-dihydroxy 2-butanone 4-phosphate synthase / GTP cyclohydrolase II: SULAZ_0712.
6. 5-Amino-6-(1-D-ribitylamino)uracil + L-3,4-Dihydroxybutan-2-one 4-phosphate => 6,7-Dimethyl-8-(D-ribityl)lumazine. 5-Amino-6-(1-D-ribitylamino)uracil + L-3,4-Dihydroxybutan-2-one 4-phosphate <=> 6,7-Dimethyl-8-(D-ribityl)lumazine + 2 H2O + Orthophosphate (R04457, EC 2.5.1.78). Catalysed by 6,7-dimethyl-8-ribityllumazine synthase: ribH (SULAZ_0150).
7. 6,7-Dimethyl-8-(D-ribityl)lumazine => Riboflavin. 2 6,7-Dimethyl-8-(D-ribityl)lumazine <=> Riboflavin + 5-Amino-6-(1-D-ribitylamino)uracil (R00066, EC 2.5.1.9). Catalysed by riboflavin synthase: ribE (SULAZ_1437).
8. Riboflavin => FMN. ATP + Riboflavin <=> ADP + FMN (R00549, EC 2.7.1.26). Catalysed by riboflavin kinase / FMN adenylyltransferase: ribF (SULAZ_0167).
9. FMN => FAD. ATP + FMN <=> Diphosphate + FAD (R00161, EC 2.7.7.2). Catalysed by riboflavin kinase / FMN adenylyltransferase: ribF.

De novo pyrimidine biosynthesis, glutamine (+ PRPP) => UMP (module M00051, partly present):
1. L-Glutamine => Carbamoyl phosphate. 2 ATP + L-Glutamine + HCO3- + H2O <=> 2 ADP + Orthophosphate + L-Glutamate + Carbamoyl phosphate (R00575, EC 6.3.5.5). Catalysed by carbamoyl-phosphate synthase large subunit: SULAZ_0138, SULAZ_1708; carbamoyl-phosphate synthase small subunit: carA (SULAZ_0156).
2. Carbamoyl phosphate => N-Carbamoyl-L-aspartate. Carbamoyl phosphate + L-Aspartate <=> Orthophosphate + N-Carbamoyl-L-aspartate (R01397, EC 2.1.3.2). Catalysed by aspartate carbamoyltransferase catalytic subunit: pyrB (SULAZ_0808).
3. N-Carbamoyl-L-aspartate => (S)-Dihydroorotate. (S)-Dihydroorotate + H2O <=> N-Carbamoyl-L-aspartate (R01993, EC 3.5.2.3). Catalysed by dihydroorotase: SULAZ_0222.
4. (S)-Dihydroorotate => Orotate. (S)-Dihydroorotate + NAD+ <=> Orotate + H+ + NADH (R01869, EC 1.3.1.14). Catalysed by dihydroorotate dehydrogenase electron transfer subunit: SULAZ_0324; dihydroorotate dehydrogenase (NAD+) catalytic subunit: SULAZ_0700.
5. Orotate + 5-Phospho-alpha-D-ribose 1-diphosphate => Orotidine 5'-phosphate. Orotidine 5'-phosphate + Diphosphate <=> Orotate + 5-Phospho-alpha-D-ribose 1-diphosphate (R01870, EC 2.4.2.10). Catalysed by orotate phosphoribosyltransferase: pyrE (SULAZ_0811).
6. Orotidine 5'-phosphate => UMP. Orotidine 5'-phosphate <=> UMP + CO2 (R00965, EC 4.1.1.23). Catalysed by orotidine-5'-phosphate decarboxylase: pyrF (SULAZ_0437).

Thiamine biosynthesis, prokaryotes, AIR (+ DXP/glycine) => TMP/TPP (module M00895, partly present):
1. Sulfur-carrier protein => Adenylyl-[sulfur-carrier protein]. Reaction R07459. No gene is listed for this step.
2. Adenylyl-[sulfur-carrier protein] => Thiocarboxy-[sulfur-carrier protein]. Reaction R07461. No gene is listed for this step.
3. New starting compound: Glycine => Iminoglycine. Glycine + Oxygen <=> Iminoglycine + Hydrogen peroxide (R07463, EC 1.4.3.19). Catalysed by glycine oxidase: thiO (SULAZ_0294).
4. 1-Deoxy-D-xylulose 5-phosphate + Iminoglycine + Thiocarboxy-[sulfur-carrier protein] => 2-[(2R,5Z)-2-Carboxy-4-methylthiazol-5(2H)-ylidene]ethyl phosphate. 1-Deoxy-D-xylulose 5-phosphate + Iminoglycine + Thiocarboxy-[sulfur-carrier protein] <=> 2-[(2R,5Z)-2-Carboxy-4-methylthiazol-5(2H)-ylidene]ethyl phosphate + Sulfur-carrier protein + 2 H2O (R10247, EC 2.8.1.10). Catalysed by thiazole synthase: thiG (SULAZ_1596).
5. 2-[(2R,5Z)-2-Carboxy-4-methylthiazol-5(2H)-ylidene]ethyl phosphate => 2-(2-Carboxy-4-methylthiazol-5-yl)ethyl phosphate. Reaction R09977. No gene is listed for this step.
6. New starting compound: Aminoimidazole ribotide => 4-Amino-2-methyl-5-(phosphooxymethyl)pyrimidine. Aminoimidazole ribotide + S-Adenosyl-L-methionine <=> 4-Amino-2-methyl-5-(phosphooxymethyl)pyrimidine + 5'-Deoxyadenosine + L-Methionine + Formate + CO (R03472, EC 4.1.99.17). Catalysed by phosphomethylpyrimidine synthase: thiC (SULAZ_1262).
7. 4-Amino-2-methyl-5-(phosphooxymethyl)pyrimidine => 4-Amino-5-hydroxymethyl-2-methylpyrimidine diphosphate. ATP + 4-Amino-2-methyl-5-(phosphooxymethyl)pyrimidine <=> ADP + 4-Amino-5-hydroxymethyl-2-methylpyrimidine diphosphate (R04509, EC 2.7.4.7). Catalysed by hydroxymethylpyrimidine/phosphomethylpyrimidine kinase: thiD (SULAZ_0039).
8. 4-Amino-5-hydroxymethyl-2-methylpyrimidine diphosphate + 2-(2-Carboxy-4-methylthiazol-5-yl)ethyl phosphate => Thiamin monophosphate. 4-Amino-5-hydroxymethyl-2-methylpyrimidine diphosphate + 2-(2-Carboxy-4-methylthiazol-5-yl)ethyl phosphate <=> Thiamin monophosphate + Diphosphate + CO2 (R10712, EC 2.5.1.3). Catalysed by thiamine-phosphate pyrophosphorylase: SULAZ_0135, thiE (SULAZ_0957).
9. Thiamin monophosphate => Thiamin diphosphate. ATP + Thiamin monophosphate <=> ADP + Thiamin diphosphate (R00617, EC 2.7.4.16). Catalysed by thiamine-monophosphate kinase: thiL (SULAZ_1551).

C1-unit interconversion, prokaryotes (module M00140, partly present):
1. Tetrahydrofolate => 5,10-Methylenetetrahydrofolate. 5,10-Methylenetetrahydrofolate + Glycine + H2O <=> Tetrahydrofolate + L-Serine (R00945, EC 2.1.2.1). Catalysed by glycine hydroxymethyltransferase: glyA (SULAZ_1480).
2. 5,10-Methylenetetrahydrofolate <=> 5,10-Methenyltetrahydrofolate. 5,10-Methylenetetrahydrofolate + NADP+ <=> 5,10-Methenyltetrahydrofolate + NADPH (R01220, EC 1.5.1.5). Catalysed by methylenetetrahydrofolate dehydrogenase (NADP+) / methenyltetrahydrofolate cyclohydrolase: SULAZ_0428.
3. 5,10-Methenyltetrahydrofolate <=> 10-Formyltetrahydrofolate. 5,10-Methenyltetrahydrofolate + H2O <=> 10-Formyltetrahydrofolate + H+ (R01655, EC 3.5.4.9). Catalysed by methylenetetrahydrofolate dehydrogenase (NADP+) / methenyltetrahydrofolate cyclohydrolase: SULAZ_0428.
4. 10-Formyltetrahydrofolate => Tetrahydrofolate. Reaction R00943. No gene is listed for this step.

Menaquinone biosynthesis, modified futalosine pathway (module M00931, partly present):
1. Chorismate => 3-[(1-Carboxyvinyl)oxy]benzoate. Reaction R10666. No gene is listed for this step.
2. 3-[(1-Carboxyvinyl)oxy]benzoate => 6-Amino-6-deoxyfutalosine. S-Adenosyl-L-methionine + 3-[(1-Carboxyvinyl)oxy]benzoate + H2O <=> 6-Amino-6-deoxyfutalosine + L-Methionine + HCO3- (R10667, EC 2.5.1.120). Catalysed by aminodeoxyfutalosine synthase: SULAZ_0984.
3. 6-Amino-6-deoxyfutalosine => Dehypoxanthine futalosine. Reaction R10668. No gene is listed for this step.
4. Dehypoxanthine futalosine => Cyclic dehypoxanthine futalosine. Dehypoxanthine futalosine + S-Adenosyl-L-methionine <=> Cyclic dehypoxanthine futalosine + 5'-Deoxyadenosine + L-Methionine (R08588, EC 1.21.98.1). Catalysed by cyclic dehypoxanthinyl futalosine synthase: SULAZ_1656.
5. Cyclic dehypoxanthine futalosine => 1,4-Dihydroxy-6-naphthoate. Cyclic dehypoxanthine futalosine <=> 1,4-Dihydroxy-6-naphthoate + Glycerone (R08589, EC 4.1.99.29). Catalysed by 5,8-dihydroxy-2-naphthoate synthase: SULAZ_1484.

Further reactions:
- Demethylmenaquinol => Menaquinol. Demethylmenaquinol + S-Adenosyl-L-methionine <=> Menaquinol + S-Adenosyl-L-homocysteine (R09736, EC 2.1.1.163). Catalysed by demethylmenaquinone methyltransferase / 2-methoxy-6-polyprenyl-1,4-benzoquinol methylase: SULAZ_0683.
- 4-Hydroxybenzoate + all-trans-Polyprenyl diphosphate => 4-Hydroxy-3-polyprenylbenzoate. all-trans-Polyprenyl diphosphate + 4-Hydroxybenzoate <=> 4-Hydroxy-3-polyprenylbenzoate + Diphosphate (R05000, EC 2.5.1.39). Catalysed by 4-hydroxybenzoate polyprenyltransferase: SULAZ_0932.
- 4-Hydroxy-3-polyprenylbenzoate => 2-Polyprenylphenol. 2-Polyprenylphenol + CO2 <=> 4-Hydroxy-3-polyprenylbenzoate (R04985, EC 4.1.1.98). Catalysed by 4-hydroxy-3-polyprenylbenzoate decarboxylase: SULAZ_0070; flavin prenyltransferase: SULAZ_1429.
- 2-Methoxy-6-all-trans-polyprenyl-1,4-benzoquinol => 5-Methoxy-2-methyl-3-(all-trans-polyprenyl)benzene-1,4-diol. S-Adenosyl-L-methionine + 2-Methoxy-6-all-trans-polyprenyl-1,4-benzoquinol <=> S-Adenosyl-L-homocysteine + 5-Methoxy-2-methyl-3-(all-trans-polyprenyl)benzene-1,4-diol (R09737, EC 2.1.1.201). Catalysed by demethylmenaquinone methyltransferase / 2-methoxy-6-polyprenyl-1,4-benzoquinol methylase: SULAZ_0683.
- Cob(II)yrinate a,c diamide => Adenosyl cobyrinate a,c diamide. 2 ATP + 2 Cob(II)yrinate a,c diamide + [Reduced NADPH---hemoprotein reductase] <=> 2 Triphosphate + 2 Adenosyl cobyrinate a,c diamide + [Oxidized NADPH---hemoprotein reductase] (R12184, EC 2.5.1.17). Catalysed by cob(I)alamin adenosyltransferase: SULAZ_0113.
- Coproporphyrin III => Fe-coproporphyrin III. Fe-coproporphyrin III + 2 H+ <=> Coproporphyrin III + Fe2+ (R11329, EC 4.99.1.9). Catalysed by protoporphyrin/coproporphyrin ferrochelatase: hemH.
- 2,5-Diamino-6-(5-phospho-D-ribosylamino)pyrimidin-4(3H)-one => 2,5-Diamino-6-(5-phospho-D-ribitylamino)pyrimidin-4(3H)-one. 2,5-Diamino-6-(5-phospho-D-ribosylamino)pyrimidin-4(3H)-one + NADH + H+ <=> 2,5-Diamino-6-(5-phospho-D-ribitylamino)pyrimidin-4(3H)-one + NAD+ (R09375, EC 1.1.1.302). Catalysed by 2,5-diamino-6-(ribosylamino)-4(3H)-pyrimidinone 5'-phosphate reductase: SULAZ_0079.
- 2,5-Diamino-6-(5-phospho-D-ribosylamino)pyrimidin-4(3H)-one => 2,5-Diamino-6-(5-phospho-D-ribitylamino)pyrimidin-4(3H)-one. 2,5-Diamino-6-(5-phospho-D-ribosylamino)pyrimidin-4(3H)-one + NADPH + H+ <=> 2,5-Diamino-6-(5-phospho-D-ribitylamino)pyrimidin-4(3H)-one + NADP+ (R09376, EC 1.1.1.302). Catalysed by 2,5-diamino-6-(ribosylamino)-4(3H)-pyrimidinone 5'-phosphate reductase: SULAZ_0079.
- 6-(Hydroxymethyl)-7,8-dihydropterin => Dihydropteroate. 6-(Hydroxymethyl)-7,8-dihydropterin + 4-Aminobenzoate <=> Dihydropteroate + H2O (R03066, EC 2.5.1.15). Catalysed by dihydropteroate synthase: folP (SULAZ_1627).
- 6-Hydroxymethyl-7,8-dihydropterin diphosphate => Dihydropteroate. 6-Hydroxymethyl-7,8-dihydropterin diphosphate + 4-Aminobenzoate <=> Diphosphate + Dihydropteroate (R03067, EC 2.5.1.15). Catalysed by dihydropteroate synthase: folP.
- Dihydropteroate => Dihydrofolate. ATP + Dihydropteroate + L-Glutamate <=> ADP + Orthophosphate + Dihydrofolate (R02237, EC 6.3.2.12, 6.3.2.17). Catalysed by dihydrofolate synthase / folylpolyglutamate synthase: SULAZ_1058.
- D-Glucose 1-phosphate => UDP-glucose. UTP + D-Glucose 1-phosphate <=> Diphosphate + UDP-glucose (R00289, EC 2.7.7.9). Catalysed by UTP--glucose-1-phosphate uridylyltransferase: galU (SULAZ_1176).
- UDP-glucose => UDP-glucuronate. UDP-glucose + H2O + 2 NAD+ <=> UDP-glucuronate + 2 NADH + 2 H+ (R00286, EC 1.1.1.22). Catalysed by UDPglucose 6-dehydrogenase: SULAZ_0327.
- O-Phospho-4-hydroxy-L-threonine => 2-Amino-3-oxo-4-phosphonooxybutyrate. O-Phospho-4-hydroxy-L-threonine + NAD+ <=> 2-Amino-3-oxo-4-phosphonooxybutyrate + NADH + H+ (R05681, EC 1.1.1.262). Catalysed by 4-hydroxythreonine-4-phosphate dehydrogenase: pdxA (SULAZ_1105).
- 2-Amino-3-oxo-4-phosphonooxybutyrate => 3-Amino-2-oxopropyl phosphate. 2-Amino-3-oxo-4-phosphonooxybutyrate <=> 3-Amino-2-oxopropyl phosphate + CO2 (R07406, EC 1.1.1.262). Catalysed by 4-hydroxythreonine-4-phosphate dehydrogenase: pdxA.
- 3-Amino-2-oxopropyl phosphate => Pyridoxine phosphate. 3-Amino-2-oxopropyl phosphate + 1-Deoxy-D-xylulose 5-phosphate <=> Pyridoxine phosphate + Orthophosphate + 2 H2O (R05838, EC 2.6.99.2). Catalysed by pyridoxine 5-phosphate synthase: pdxJ (SULAZ_0054).
- Pimelate => Pimeloyl-CoA. ATP + Pimelate + CoA <=> AMP + Diphosphate + Pimeloyl-CoA (R03209, EC 6.2.1.14). Catalysed by 6-carboxyhexanoate--CoA ligase: bioW (SULAZ_1395).
- 8-Amino-7-(carboxyamino)nonanoate => Dethiobiotin. 8-Amino-7-(carboxyamino)nonanoate + ATP <=> Dethiobiotin + ADP + Orthophosphate (R12934, EC 6.3.3.3). Catalysed by dethiobiotin synthetase: bioD.
- Chorismate => 4-Amino-4-deoxychorismate. Chorismate + L-Glutamine <=> 4-Amino-4-deoxychorismate + L-Glutamate (R01716, EC 2.6.1.85). Catalysed by para-aminobenzoate synthetase component I: SULAZ_0718.
- 4-Amino-4-deoxychorismate => 4-Aminobenzoate. 4-Amino-4-deoxychorismate <=> 4-Aminobenzoate + Pyruvate (R05553, EC 4.1.3.38). Catalysed by 4-amino-4-deoxychorismate lyase: SULAZ_0571.
- Phylloquinone => Phylloquinol. Phylloquinone + NADH + H+ <=> Phylloquinol + NAD+ (R03816, EC 1.6.5.2). Catalysed by NAD(P)H dehydrogenase (quinone): SULAZ_1557.
- GTP => 7,8-Dihydroneopterin 3'-triphosphate. GTP + H2O <=> 7,8-Dihydroneopterin 3'-triphosphate + Formate (R00424, EC 3.5.4.16). Catalysed by GTP cyclohydrolase IA: folE (SULAZ_1221).
- 7,8-Dihydroneopterin 3'-triphosphate => 6-Pyruvoyltetrahydropterin. 7,8-Dihydroneopterin 3'-triphosphate <=> 6-Pyruvoyltetrahydropterin + Triphosphate (R04286, EC 4.2.3.12). Catalysed by 6-pyruvoyltetrahydropterin/6-carboxytetrahydropterin synthase: SULAZ_0322, SULAZ_1259.
- 4-Methyl-5-(2-phosphooxyethyl)thiazole + 4-Amino-5-hydroxymethyl-2-methylpyrimidine diphosphate => Thiamin monophosphate. 4-Amino-5-hydroxymethyl-2-methylpyrimidine diphosphate + 4-Methyl-5-(2-phosphooxyethyl)thiazole <=> Diphosphate + Thiamin monophosphate (R03223, EC 2.5.1.3). Catalysed by thiamine-phosphate pyrophosphorylase: SULAZ_0135, thiE.
- Menaquinone => Menaquinol. Menaquinone + H+ + NADH <=> Menaquinol + NAD+ (R02964, EC 1.6.5.2). Catalysed by NAD(P)H dehydrogenase (quinone): SULAZ_1557.
- NAD+ => NADP+. ATP + NAD+ <=> ADP + NADP+ (R00104, EC 2.7.1.23). Catalysed by NAD+ kinase: SULAZ_0622.
- Tetrahydrofolate <=> THF-L-glutamate. ATP + Tetrahydrofolate + L-Glutamate <=> ADP + Orthophosphate + THF-L-glutamate (R00942, EC 6.3.2.17). Catalysed by dihydrofolate synthase / folylpolyglutamate synthase: SULAZ_1058.
- 4-Amino-5-hydroxymethyl-2-methylpyrimidine => 4-Amino-2-methyl-5-(phosphooxymethyl)pyrimidine. ATP + 4-Amino-5-hydroxymethyl-2-methylpyrimidine <=> ADP + 4-Amino-2-methyl-5-(phosphooxymethyl)pyrimidine (R03471, EC 2.7.1.49). Catalysed by hydroxymethylpyrimidine/phosphomethylpyrimidine kinase: thiD.
- Enzyme N6-(dihydrolipoyl)lysine <=> Enzyme N6-(lipoyl)lysine. Enzyme N6-(dihydrolipoyl)lysine + NAD+ <=> Enzyme N6-(lipoyl)lysine + NADH + H+ (R07618, EC 1.8.1.4). Catalysed by dihydrolipoyl dehydrogenase: SULAZ_0247.
- L-Methionine => S-Adenosyl-L-methionine. Orthophosphate + Diphosphate + S-Adenosyl-L-methionine <=> ATP + L-Methionine + H2O (R00177, EC 2.5.1.6). Catalysed by S-adenosylmethionine synthetase: metK (SULAZ_0897), SULAZ_1612.
- Nicotinamide => Nicotinate. Nicotinamide + H2O <=> Nicotinate + Ammonia (R01268, EC 3.5.1.19). Catalysed by nicotinamidase/pyrazinamidase: SULAZ_0696.
- Nicotinate => Nicotinate D-ribonucleotide. Nicotinate D-ribonucleotide + Diphosphate + ADP + Orthophosphate <=> Nicotinate + 5-Phospho-alpha-D-ribose 1-diphosphate + ATP + H2O + H+ (R01724, EC 6.3.4.21). Catalysed by nicotinate phosphoribosyltransferase: pncB (SULAZ_1580).
- Cob(I)alamin => Cobamide coenzyme. ATP + Cob(I)alamin <=> Triphosphate + Cobamide coenzyme (R01492, EC 2.5.1.17). Catalysed by cob(I)alamin adenosyltransferase: SULAZ_0113.
- L-Cysteine => [Enzyme]-S-sulfanylcysteine. [Enzyme]-cysteine + L-Cysteine <=> [Enzyme]-S-sulfanylcysteine + L-Alanine (R07460, EC 2.8.1.7). Catalysed by cysteine desulfurase: SULAZ_1468, SULAZ_1711.
- THF-polyglutamate <=> THF-polyglutamate. ATP + THF-polyglutamate(n) + L-Glutamate <=> ADP + Orthophosphate + THF-polyglutamate(n+1) (R04241, EC 6.3.2.17). Catalysed by dihydrofolate synthase / folylpolyglutamate synthase: SULAZ_1058.

Other genes on the map:
- folK (SULAZ_0410): 2-amino-4-hydroxy-6-hydroxymethyldihydropteridine pyrophosphokinase [K00950; EC 2.7.6.3]

Modules complete in this genome:
- Adenine ribonucleotide biosynthesis, IMP => ADP,ATP (M00049)
- Pyrimidine ribonucleotide biosynthesis, UMP => UDP/UTP,CDP/CTP (M00052)
- NAD biosynthesis, aspartate => quinolinate => NAD (M00115)
- Pantothenate biosynthesis, valine/L-aspartate => pantothenate (M00119)
- Coenzyme A biosynthesis, pantothenate => CoA (M00120)
- Biotin biosynthesis, pimeloyl-ACP/CoA => biotin (M00123)
- Pimeloyl-ACP biosynthesis, BioC-BioH pathway, malonyl-ACP => pimeloyl-ACP (M00572)
- Biotin biosynthesis, BioW pathway, pimelate => pimeloyl-CoA => biotin (M00577)
- Lipoic acid biosynthesis, plants and bacteria, octanoyl-ACP => dihydrolipoyl-E2/H (M00881)
- Molybdenum cofactor biosynthesis, GTP => molybdenum cofactor (M00880)
